One subsystem of 272831.7 (emmamglass/PATHGENN), a genome-scale metabolic model of Neisseria meningitidis FAM18: 16 reactions and 15 genes.
The model file names no subsystems; reactions are grouped by the subsystem or pathway that their identifiers have in BiGG, VMH, KEGG or MetaCyc, so a group may be only a fragment of its pathway.
Gene identifiers with a prefix, such as fpd:CTM68_01020, appear to be sequence matches in KEGG and can belong to other species.

- H2O + GTP -> Formamidopyrimidine nucleoside triphosphate + H+ in the cytosol. Gtp 8,9-Hydrolase (EC 3.5.4.16), encoded by fpd:CTM68_01020 or nmx:NMA510612_1135.
- H2O + Formamidopyrimidine nucleoside triphosphate <-> 2,5-Diaminopyrimidine nucleoside triphosphate + Formate + H+ in the cytosol. Formamidopyrimidine Nucleoside Triphosphate Amidohydrolase (EC 3.5.4.16), encoded by fpd:CTM68_01020 or nmx:NMA510612_1135.
- 2,5-Diaminopyrimidine nucleoside triphosphate <-> 2,5-Diamino-6-(5'-triphosphoryl-3',4'-trihydroxy-2'-oxopentyl)- amino-4-oxopyrimidine in the cytosol. 2,5-Diaminopyrimidine Nucleoside Triphosphate Mutase (EC 3.5.4.16), encoded by fpd:CTM68_01020 or nmx:NMA510612_1135.
- 2,5-Diamino-6-(5'-triphosphoryl-3',4'-trihydroxy-2'-oxopentyl)- amino-4-oxopyrimidine -> 7,8-Dihydroneopterin 3'-triphosphate + H2O in the cytosol. 2-Amino-4-Hydroxy-6-(Erythro-1,2,3-Trihydroxypropyl) Dihydropteridine Triphosphate Hydrolase (EC 3.5.4.16), encoded by fpd:CTM68_01020 or nmx:NMA510612_1135.
- 3 H2O + 7,8-Dihydroneopterin 3'-triphosphate -> 3 Phosphate + 2 H+ + Dihydroneopterin in the cytosol. 2-Amino-4-Hydroxy-6-(Erythro-1,2,3-Trihydroxypropyl) Dihydropteridine Triphosphate Phosphohydrolase (Alkaline Optimum) (EC 3.1.3.1), encoded by llm:llmg_1854.
- Dihydroneopterin <-> Glycolaldehyde + 6-hydroxymethyl dihydropterin in the cytosol. Dihydroneopterin Aldolase (EC 4.1.2.25), encoded by nme:NMB1063.
- ATP + 6-hydroxymethyl dihydropterin <-> 2-Amino-4-hydroxy-6-hydroxymethyl-7-8-dihydropteridinediphosphate + AMP + 2 H+ in the cytosol. 2-amino-4-hydroxy-6-hydroxymethyldihydropteridine diphosphokinase (EC 2.7.6.3), encoded by nme:NMB0745.
- ABEE + 2-Amino-4-hydroxy-6-hydroxymethyl-7-8-dihydropteridinediphosphate -> Dihydropteroate + PPi in the cytosol. (2-amino-4-hydroxy-7,8-dihydropteridin-6-yl)methyl-diphosphate:4-aminobenzoate 2-amino-4-hydroxydihydropteridine-6-methenyltransferase (EC 2.5.1.15), encoded by nma:NMA1950.
- ABEE + 6-hydroxymethyl dihydropterin <-> H2O + Dihydropteroate in the cytosol. 2-Amino-4-hydroxy-6-hydroxymethyl-7,8-dihydropteridine:4- (EC 2.5.1.15), encoded by nma:NMA1950.
- ATP + L-Glutamate + Dihydropteroate -> ADP + Phosphate + H+ + Dihydrofolate in the cytosol. 7,8-dihydrofolate synthetase (EC 6.3.2.12, 6.3.2.17), encoded by koa:H3L93_08340 or nmc:NMC0644.
- H2O + 7,8-Dihydroneopterin 3'-triphosphate -> Dihydroneopterin phosphate + PPi + H+ in the cytosol. Dihydroneopterin triphosphate pyrophosphatase (EC 3.6.1.-, 3.6.1.67), encoded by nmh:NMBH4476_1548.
- 7,8-Dihydroneopterin 3'-triphosphate <-> Triphosphate + 6-Pyruvoyltetrahydropterin in the cytosol. 2-Amino-4-Hydroxy-6-(Erythro-1,2,3-Trihydroxypropyl) Dihydropteridine Triphosphate Lyase (EC 4.2.3.12), encoded by nmc:NMC0466.
- H2O + 7,8-Dihydroneopterin 3'-triphosphate <-> 2-amino-4-oxo-3,4,5,6,7,8-hexahydropteridine-6-carboxylate + H+ + Acetaldehyde + Triphosphate in the cytosol. 7,8-Dihydroneopterin 3'-Triphosphate Acetaldehyde-Lyase (6-Carboxy-5,6,7,8-Tetrahydropterin And Triphosphate-Forming) (EC 4.1.2.50), encoded by nmc:NMC0466.
- L-Glutamine + Chorismate <-> ADC + L-Glutamate in the cytosol. Aminodeoxychorismate Synthase (EC 2.6.1.85), encoded by nmc:NMC1944 or roa:Pd630_LPD03332 or ncz:NCTC10294_01743 or rha:RHA1_ro06665.
- ADC -> ABEE + Pyruvate + H+ in the cytosol. Aminodeoxychorismate Lyase (EC 4.1.3.38), encoded by nmc:NMC1944 or ncz:NCTC10294_01743.
- 2-amino-4-oxo-4,7-dihydro-3H-pyrrolo[2,3-d]pyrimidine-5-carboxylate + ATP + NH3 -> 7-Cyano-7-deazaguanine + H2O + ADP + Phosphate + H+ in the cytosol. 7-carboxy-7-carbaguanine:ammonia ligase (ADP-forming) (EC 6.3.4.20), encoded by nmp:NMBB_0564.

Subsystem: Folate biosynthesis